Fructose and mannose metabolism in Coprococcus nov ERR1022278
Subsystem of AGORA2 Coprococcus nov ERR1022278, a genome-scale metabolic model of Coprococcus nov ERR1022278, version 2.01. It holds 3 reactions and 3 genes.

1. D-Fructose 1-Phosphate D-Glyceraldehyde-3-Phosphate-Lyase, EC 4.1.2.13
   D-Fructose 1-phosphate <=> Dihydroxyacetone phosphate + D-Glyceraldehyde  (cytosol)
   Genes: ERR1022278.contigs.RAST.CDS.1421

2. Hexokinase (D-Fructose:ATP), EC 2.7.1.1, 2.7.1.4
   ATP + D-Fructose => ADP + D-Fructose 6-phosphate + H+  (cytosol)
   Genes: ERR1022278.contigs.RAST.CDS.1184

3. Alpha-galactosidase (EC 3.2.1.22)
   H2O + mannotriose (beta-1,4) <=> D-Galactose + Melibiose  (cytosol)
   Genes: ERR1022278.contigs.RAST.CDS.416